Strepto (27410/group-assignment-2021-Group-69420-lycopene-production-in-S.cerevisiae): Transport, extracellular
Organism: an organism or community that the file does not name
47 reactions and 48 genes.
The model file names no subsystems; reactions are grouped by the subsystem or pathway that their identifiers have in BiGG, VMH, KEGG or MetaCyc, so a group may be only a fragment of its pathway.

1. 4 aminobutyrate reversible transport in via proton symport (ABUTt2r)
   4-Aminobutanoate [extracellular space] + H+ [extracellular space] <=> 4-Aminobutanoate [cytosol] + H+ [cytosol]
   Genes: WP_016326216.1

2. Acetaldehyde reversible transport (ACALDt)
   Acetaldehyde [extracellular space] <=> Acetaldehyde [cytosol]
   Genes: none (spontaneous)

3. N-acetylneuraminate proton symport (ACNAMt2)
   N-Acetylneuraminate [extracellular space] + H+ [extracellular space] => N-Acetylneuraminate [cytosol] + H+ [cytosol]
   Genes: WP_011027774.1

4. L alanine reversible transport via proton symport (ALAt2r)
   L-Alanine [extracellular space] + H+ [extracellular space] <=> L-Alanine [cytosol] + H+ [cytosol]
   Genes: WP_011028661.1

5. Alanine-Sodium symporter (ALAt4)
   L-Alanine [extracellular space] + Sodium [extracellular space] => L-Alanine [cytosol] + Sodium [cytosol]
   Genes: WP_011031501.1

6. L arganine reversible transport via proton symport (ARGt2r)
   L-Arginine [extracellular space] + H+ [extracellular space] => L-Arginine [cytosol] + H+ [cytosol]
   Genes: WP_003972907.1

7. ARGtiDF (ARGt5r)
   L-Arginine [extracellular space] <=> L-Arginine [cytosol]
   Genes: WP_011027796.1

8. Benzoate transport (diffusion) (BZt)
   Benzoate [extracellular space] <=> Benzoate [cytosol]
   Genes: none (spontaneous)

9. CAATPS
   ATP [cytosol] + 2 Calcium [cytosol] + H2O [cytosol] => ADP [cytosol] + Phosphate [cytosol] + 2 Calcium [extracellular space] + H+ [extracellular space]
   Genes: WP_011028388.1

10. CO2 transporter via diffusion (CO2t)
   CO2 [extracellular space] <=> CO2 [cytosol]
   Genes: none (spontaneous)

11. Carnitine/butyrobetaine antiporter (CRNt7)
   Gamma-butyrobetaine [cytosol] + L-Carnitine [extracellular space] => L-Carnitine [cytosol] + Gamma-butyrobetaine [extracellular space]

12. Deoxyadenosine transport in via proton symport (DADNt2)
   Deoxyadenosine [extracellular space] + H+ [extracellular space] => Deoxyadenosine [cytosol] + H+ [cytosol]
   Genes: WP_003973415.1

13. D lactate transport via proton symport (D_LACt2)
   H+ [extracellular space] + D-Lactate [extracellular space] <=> H+ [cytosol] + D-Lactate [cytosol]
   Genes: WP_011028722.1

14. Deoxyribose transport via ABC system (DRIBabc)
   ATP [cytosol] + H2O [cytosol] + Deoxyribose [extracellular space] => ADP [cytosol] + H+ [cytosol] + Phosphate [cytosol] + Deoxyribose [cytosol]
   Genes: WP_003976053.1 and WP_003978049.1 and WP_011028559.1

15. Ethanolamine transport via diffusion  extracellular (ETHAt)
   Ethanolamine [extracellular space] <=> Ethanolamine [cytosol]

16. Fructose transport via PEP:Pyr PTS (f6p generating) (FRUpts2)
   Phosphoenolpyruvate [cytosol] + D-Fructose [extracellular space] => D-Fructose 6-phosphate [cytosol] + Pyruvate [cytosol]
   Genes: WP_003977434.1

17. Pyruvate transport in via proton symport (PYRt2)
   H+ [extracellular space] + Pyruvate [extracellular space] <=> H+ [cytosol] + Pyruvate [cytosol]
   Genes: WP_011027774.1

18. D-glucose transport in via proton symport (GLCt2)
   D-Glucose [extracellular space] + H+ [extracellular space] => D-Glucose [cytosol] + H+ [cytosol]
   Genes: WP_030870095.1

19. Glyceraldehyde facilitated diffusion (GLYALDt)
   D-Glyceraldehyde [extracellular space] <=> D-Glyceraldehyde [cytosol]
   Genes: WP_173668747.1

20. Glycolate transport via proton symport, reversible (GLYCLTt2r)
   Glycolate [extracellular space] + H+ [extracellular space] <=> Glycolate [cytosol] + H+ [cytosol]
   Genes: WP_011028722.1

21. Glycerol transport via channel (GLYCt)
   Glycerol [cytosol] <=> Glycerol [extracellular space]
   Genes: WP_003977166.1 or WP_173668747.1

22. Glycine reversible transport via proton symport (GLYt2r)
   Glycine [extracellular space] + H+ [extracellular space] <=> Glycine [cytosol] + H+ [cytosol]
   Genes: WP_011028661.1

23. Guanosine transport in via proton symport (GSNt2)
   Guanosine [extracellular space] + H+ [extracellular space] => Guanosine [cytosol] + H+ [cytosol]
   Genes: WP_003973415.1

24. Guanine reversible transport via proton symport (GUAt2r)
   Guanine [extracellular space] + H+ [extracellular space] => Guanine [cytosol] + H+ [cytosol]
   Genes: WP_011029586.1 or WP_011030709.1

25. H2O transport via diffusion (H2Ot)
   H2O [extracellular space] <=> H2O [cytosol]
   Genes: none (spontaneous)

26. H2St
   Hydrogen sulfide [extracellular space] <=> Hydrogen sulfide [cytosol]
   Genes: none (spontaneous)

27. Hypoxanthine reversible transport via proton symport (HXANt2r)
   H+ [extracellular space] + Hypoxanthine [extracellular space] => H+ [cytosol] + Hypoxanthine [cytosol]
   Genes: WP_011029586.1 or WP_011030709.1

28. Potassium reversible transport  via proton symport (Kt2r)
   H+ [extracellular space] + Potassium [extracellular space] => H+ [cytosol] + Potassium [cytosol]
   Genes: WP_003973240.1 or WP_011029118.1 or WP_011031223.1

29. L lactate reversible transport via proton symport (L_LACt2r)
   H+ [extracellular space] + L-Lactate [extracellular space] <=> H+ [cytosol] + L-Lactate [cytosol]
   Genes: WP_011027774.1 or WP_011028722.1

30. LYStiDF (LYSt5r)
   L-Lysine [extracellular space] <=> L-Lysine [cytosol]
   Genes: WP_011027796.1

31. Maltopentaose transport via ABC system (MALTPTabc)
   ATP [cytosol] + H2O [cytosol] + Maltopentaose [extracellular space] => ADP [cytosol] + H+ [cytosol] + Maltopentaose [cytosol] + Phosphate [cytosol]
   Genes: WP_003973738.1 and WP_003976921.1 and WP_011030533.1 and WP_202492490.1

32. Maltotetraose transport via ABC system (MALTTTRabc), EC 3.6.3
   ATP [cytosol] + H2O [cytosol] + Maltotetraose [extracellular space] => ADP [cytosol] + H+ [cytosol] + Maltotetraose [cytosol] + Phosphate [cytosol]
   Genes: (WP_003976583.1 and WP_003976584.1) or (WP_003973738.1 and WP_003976921.1 and WP_011030533.1 and WP_202492490.1)

33. D mannose transport in via proton symport (MANt2)
   H+ [extracellular space] + D-Mannose [extracellular space] => H+ [cytosol] + D-Mannose [cytosol]
   Genes: WP_011028648.1

34. Sodium proton antiporter  HNA is 11 (NAt3_1)
   Sodium [cytosol] + H+ [extracellular space] => H+ [cytosol] + Sodium [extracellular space]
   Genes: WP_003972191.1 or WP_003973724.1 or WP_003975556.1 or WP_011026989.1 or WP_011028126.1 or WP_011029115.1 or WP_011031336.1 or WP_011031337.1 or WP_011031338.1 or WP_011031626.1 or (WP_003972191.1 and WP_011031336.1) or (WP_011031336.1 and WP_011031338.1) or (WP_003972191.1 and WP_011031336.1 and WP_011031338.1)

35. Ammonia reversible transport (NH4t)
   Ammonium [extracellular space] <=> Ammonium [cytosol]
   Genes: WP_011030319.1 (can also be spontaneous)

36. NMN permease (NMNP)
   NMN [extracellular space] => NMN [cytosol]
   Genes: WP_003977383.1

37. NO transport (diffusion) (NOt)
   Nitric oxide [extracellular space] <=> Nitric oxide [cytosol]

38. O2 transport  diffusion (O2t)
   O2 [extracellular space] <=> O2 [cytosol]
   Genes: none (spontaneous)

39. Ornithine transport via diffusion (ORNt)
   Ornithine [extracellular space] <=> Ornithine [cytosol]
   Genes: WP_011027796.1

40. Phosphate reversible transport via symport (PIt2r)
   H+ [extracellular space] + Phosphate [extracellular space] <=> H+ [cytosol] + Phosphate [cytosol]
   Genes: WP_011029459.1

41. Pantothenate reversible transport via proton symport (PNTOt2)
   H+ [extracellular space] + (R)-Pantothenate [extracellular space] <=> H+ [cytosol] + (R)-Pantothenate [cytosol]
   Genes: WP_003977000.1

42. L proline reversible transport via proton symport (PROt2r)
   H+ [extracellular space] + L-Proline [extracellular space] <=> H+ [cytosol] + L-Proline [cytosol]
   Genes: WP_003971547.1 or WP_003973742.1 or WP_011028291.1 or WP_011028661.1

43. Na+/Proline-L symporter (PROt4)
   Sodium [extracellular space] + L-Proline [extracellular space] => Sodium [cytosol] + L-Proline [cytosol]
   Genes: WP_003971547.1

44. Spermidine transport out via proton antiport (SPMDt3)
   Spermidine [cytosol] + H+ [extracellular space] => H+ [cytosol] + Spermidine [extracellular space]
   Genes: WP_011029501.1

45. Succinate transport via proton symport (SUCCt2r)
   H+ [extracellular space] + Succinate [extracellular space] <=> H+ [cytosol] + Succinate [cytosol]
   Genes: WP_003973562.1 or WP_003974451.1

46. Urea transport via facilitate diffusion (UREAt)
   Urea [extracellular space] <=> Urea [cytosol]
   Genes: WP_173668747.1

47. Xanthosine transport in via proton symport (XTSNt2)
   H+ [extracellular space] + Xanthosine [extracellular space] <=> H+ [cytosol] + Xanthosine [cytosol]
   Genes: WP_003973415.1

Genes: WP_016326216.1, WP_011027774.1, WP_011028661.1, WP_011031501.1, WP_003972907.1, WP_011027796.1, WP_011028388.1, WP_003973415.1, WP_011028722.1, WP_003976053.1, WP_003978049.1, WP_011028559.1, WP_003977434.1, WP_030870095.1, WP_173668747.1, WP_003977166.1, WP_011029586.1, WP_011030709.1, WP_003973240.1, WP_011029118.1, WP_011031223.1, WP_003973738.1, WP_003976921.1, WP_011030533.1, WP_202492490.1, WP_003976583.1, WP_003976584.1, WP_011028648.1, WP_003972191.1, WP_003973724.1, WP_003975556.1, WP_011026989.1, WP_011028126.1, WP_011029115.1, WP_011031336.1, WP_011031337.1, WP_011031338.1, WP_011031626.1, WP_011030319.1, WP_003977383.1, WP_011029459.1, WP_003977000.1, WP_003971547.1, WP_003973742.1, WP_011028291.1, WP_011029501.1, WP_003973562.1, WP_003974451.1